One subsystem of AGORA2 Helicobacter pylori Hp A 8, a genome-scale metabolic model of Helicobacter pylori Hp A 8, version 2.01: 3 reactions and 7 genes.
Reactions are grouped by the subsystem they have in other AGORA2 strains.

1. Superoxide Dismutase, EC 1.15.1.1
   2 H+ + 2 superoxide => Hydrogen peroxide + O2  (cytoplasm)
   Genes: DV54_RS02610
   KEGG R00275; MetaNetX MNXR104498

2. hydrogen peroxide reductase (thioredoxin), EC 1.11.1.7
   Hydrogen peroxide + Reduced thioredoxin => 2 H2O + Oxidized thioredoxin  (cytoplasm)
   Genes: DV54_RS05830 or DV54_RS09200
   MetaNetX MNXR84323

3. Hydrogen-Peroxide:Hydrogen-Peroxide Oxidoreductase Ec:1.11.1.6
   2 Hydrogen peroxide => 2 H2O + O2  (cytoplasm)
   Genes: WP_000247396.1 or DV54_RS04180 or DV54_RS06075 or WP_000719626.1 or WP_000719626.1 or WP_000247396.1 or DV54_RS04180 or DV54_RS06075
   MetaNetX MNXR1045

Subsystem: ROS detoxification